# De Novo Triacylglycerol Biosynthesis TG(i-21:0/i-24:0/i-20:0) (SMP0041576, PW042480)

Organism: Homo sapiens
Category: Metabolic

## Description
A triglyceride (TG, triacylglycerol, TAG, or triacylglyceride) is an ester derived from glycerol and three fatty acids. Triglycerides are the main constituents of body fat in humans and other animals, as well as vegetable fat. They are also present in the blood to enable the bidirectional transference of adipose fat and blood glucose from the liver, and are a major component of human skin oils. (Wikipedia) De novo biosynthesis of triglycerides is also known as the phosphatidic acid pathway, and it is mainly associated with the liver and adipose tissue. All membrane-localized enzymes are coloured dark green in the image. First, dihydroxyacetone phosphate (or glycerone phosphate) from glycolysis is used by the cytosolic enzyme glycerol-3-phosphate dehydrogenase [NAD(+)] to synthesize sn-glycerol 3-phosphate. Second, the mitochondrial outer membrane enzyme glycerol-3-phosphate acyltransferase esterifies an acyl-group to the sn-1 position of sn-glycerol 3-phosphate to form 1-acyl-sn-glycerol 3-phosphate (lysophosphatidic acid or LPA). The next three steps are localized to the endoplasmic reticulum membrane. The enzyme 1-acyl-sn-glycerol-3-phosphate acyltransferase converts LPA into phosphatidic acid (1,2-diacyl-sn-glycerol 3-phosphate) by esterifying an acyl-group to the sn-2 position of the glycerol backbone. Next, magnesium-dependent phosphatidate phosphatase catalyzes the conversion of phosphatidic acid into diacylglycerol. Last, the enzyme diacylglycerol O-acyltransferase synthesizes triacylglycerol from diacylglycerol and a fatty acyl-CoA.

## Reactions and transport
1. NADH + Dihydroxyacetone phosphate + Hydrogen Ion => NAD + Glycerol 3-phosphate; catalysed by Glycerol-3-phosphate dehydrogenase [NAD(+)], cytoplasmic (GPD1)
2. Isoheneicosanoyl-CoA + Glycerol 3-phosphate => Coenzyme A + LPA(i-21:0/0:0); catalysed by Glycerol-3-phosphate acyltransferase 1, mitochondrial (GPAM)
3. Isotetracosanoyl-CoA + LPA(i-21:0/0:0) => Coenzyme A + PA(i-21:0/i-24:0); catalysed by 1-acyl-sn-glycerol-3-phosphate acyltransferase alpha (AGPAT1)
4. Water + PA(i-21:0/i-24:0) => DG(i-21:0/i-24:0/0:0) + Phosphate; catalysed by Phosphatidate phosphatase LPIN1 (LPIN1)
5. DG(i-21:0/i-24:0/0:0) + Isoeicosanoyl-CoA => Coenzyme A + TG(i-21:0/i-24:0/i-20:0); catalysed by Diacylglycerol O-acyltransferase 1 (DGAT1)

## Linked pathways
Glycolysis via Dihydroxyacetone phosphate

## Proteins
Glycerol-3-phosphate acyltransferase 1, mitochondrial (GPAM, Q9HCL2); Glycerol-3-phosphate dehydrogenase [NAD(+)], cytoplasmic (GPD1, P21695); 1-acyl-sn-glycerol-3-phosphate acyltransferase alpha (AGPAT1, Q99943); Diacylglycerol O-acyltransferase 1 (DGAT1, O75907); Phosphatidate phosphatase LPIN1 (LPIN1, Q14693)

## Metabolites
Coenzyme A; DG(i-21:0/i-24:0/0:0); Dihydroxyacetone phosphate; Glycerol 3-phosphate; Hydrogen Ion; Isoeicosanoyl-CoA; Isoheneicosanoyl-CoA; Isotetracosanoyl-CoA; LPA(i-21:0/0:0); NAD; NADH; PA(i-21:0/i-24:0); Phosphate; TG(i-21:0/i-24:0/i-20:0); Water

## References
PMID 18238778, PMID 21873652, PMID 16214399, PMID 8944226, PMID 24549054, PMID 7772607, PMID 14702039, PMID 17974005